One subsystem of 504 (emmaatlls/git_repository_emma), a genome-scale metabolic model of an organism or community that the file does not name: 11 reactions and 10 genes.
The model file names no subsystems; reactions are grouped by the subsystem or pathway that their identifiers have in BiGG, VMH, KEGG or MetaCyc, so a group may be only a fragment of its pathway.

1. 3-deoxy -D-manno-octulosonic -acid 8-phosphate synthase, EC 2.5.1.55
   D-Arabinose 5-phosphate + H2O + Phosphoenolpyruvate -> 3-Deoxy-D-manno-octulosonate 8-phosphate + Phosphate  (cytosol)
   Genes: BJFLDI_00938

2. 3-deoxy-manno-octulosonate-8-phosphatase, EC 3.1.3.45
   H2O + 3-Deoxy-D-manno-octulosonate 8-phosphate -> 3-Deoxy-D-manno-2-octulosonate + Phosphate  (cytosol)
   Genes: BJFLDI_03044

3. 3-deoxy-manno-octulosonate cytidylyltransferase, EC 2.7.7.38
   CTP + 3-Deoxy-D-manno-2-octulosonate -> CMP-3-deoxy-D-manno-octulosonate + Diphosphate  (cytosol)
   Genes: BJFLDI_04224

4. 3-deoxy-D-manno-octulosonic acid transferase, EC 2.4.99.12
   CMP-3-deoxy-D-manno-octulosonate + 2,3,2'3'-Tetrakis(beta-hydroxymyristoyl)-D-glucosaminyl-1,6-beta-D-glucosamine 1,4'-bisphosphate -> CMP + H+ + KDO-lipid IV(A)  (cytosol)
   Genes: BJFLDI_01534

5. 3-deoxy-D-manno-octulosonic acid transferase, EC 2.4.99.13
   CMP-3-deoxy-D-manno-octulosonate + KDO-lipid IV(A) -> CMP + H+ + KDO(2)-lipid IV(A)  (cytosol)
   Genes: BJFLDI_01534

6. UDP-N-acetylglucosamine acyltransferase, EC 2.3.1.129
   (R)-3-Hydroxytetradecanoyl-[acyl-carrier protein] + UDP-N-acetyl-D-glucosamine <-> Acyl carrier protein + UDP-3-O-(3-hydroxytetradecanoyl)-N-acetylglucosamine  (cytosol)
   Genes: BJFLDI_00336 or BJFLDI_05778 or (BJFLDI_00336 and BJFLDI_05778)

7. UDP-3-O-acetylglucosamine deacetylase, EC 3.5.1.108
   H2O + UDP-3-O-(3-hydroxytetradecanoyl)-N-acetylglucosamine -> Acetate + UDP-3-O-(3-hydroxytetradecanoyl)-D-glucosamine  (cytosol)
   Genes: BJFLDI_03668

8. UDP-3-O-(3-hydroxymyristoyl)glucosamine acyltransferase, EC 2.3.1.191
   (R)-3-Hydroxytetradecanoyl-[acyl-carrier protein] + UDP-3-O-(3-hydroxytetradecanoyl)-D-glucosamine -> Acyl carrier protein + H+ + UDP-2,3-bis(3-hydroxytetradecanoyl)glucosamine  (cytosol)
   Genes: BJFLDI_05780

9. Lipid A disaccaride synthase, EC 2.4.1.182
   2,3-Bis(3-hydroxytetradecanoyl)-beta-D-glucosaminyl 1-phosphate + UDP-2,3-bis(3-hydroxytetradecanoyl)glucosamine -> H+ + Lipid A Disaccharide + UDP  (cytosol)

10. Tetraacyldisaccharide 4'kinase, EC 2.7.1.130
   ATP + Lipid A Disaccharide -> ADP + H+ + 2,3,2'3'-Tetrakis(beta-hydroxymyristoyl)-D-glucosaminyl-1,6-beta-D-glucosamine 1,4'-bisphosphate  (cytosol)
   Genes: BJFLDI_04222

11. UDP-sugar hydrolase, EC 3.6.1.54
   H2O + UDP-2,3-bis(3-hydroxytetradecanoyl)glucosamine -> 2 H+ + 2,3-Bis(3-hydroxytetradecanoyl)-beta-D-glucosaminyl 1-phosphate + UMP  (cytosol)
   Genes: BJFLDI_04869

Genes: BJFLDI_04224, BJFLDI_03044, BJFLDI_00938, BJFLDI_01534, BJFLDI_04222, BJFLDI_05780, BJFLDI_00336, BJFLDI_05778, BJFLDI_03668, BJFLDI_04869

Subsystem: Lipopolysaccharide Biosynthesis / Recycling